S58_minglc_871_04-11-2021 (andreas-wagner-uzh/community-assembly-2022): Pantothenate and CoA biosynthesis
Organism: an organism or community that the file does not name
5 reactions.
The model file names no subsystems; reactions are grouped by the subsystem or pathway that their identifiers have in BiGG, VMH, KEGG or MetaCyc, so a group may be only a fragment of its pathway.

1. 2,3-Dihydroxy-3-methylbutanoate:NADP+ oxidoreductase (isomerizing) (R03051)
   NADPH + H+ + ALCTT -> NADP + 2,3-Dihydroxy-isovalerate  (cytosol)

2. 2,3-Dihydroxy-3-methylbutanoate hydro-lyase (R01209)
   2,3-Dihydroxy-isovalerate -> H2O + 3mob  (cytosol)

3. (R)-3,3-Dimethylmalate:NAD+ oxidoreductase (decarboxylating) (R01211)
   NAD + (R)-3,3-Dimethylmalate <-> NADH + CO2 + H+ + 3mob  (cytosol)

4. rxn01789 (R02471)
   NAD + pant-R <-> NADH + H+ + (R)-4-Dehydropantoate  (cytosol)

5. (R)-4-dehydropantoate:NAD+ 4-oxidoreductase (R03198)
   H2O + NAD + (R)-4-Dehydropantoate <-> NADH + H+ + (R)-3,3-Dimethylmalate  (cytosol)